Lipid & Cell Wall Metabolism in an organism or community that the file does not name
Subsystem of EcanceriGB1 (maureencarey/paradigm), a genome-scale metabolic model of an organism or community that the file does not name. It holds 4 reactions and 3 genes.
The model file names no subsystems; reactions are grouped by the subsystem or pathway that their identifiers have in BiGG, VMH, KEGG or MetaCyc, so a group may be only a fragment of its pathway.

- 3-hydroxy-geranyl diphsophate + Isopentenyl diphosphate → 3-hydroxy-farnesyl diphosphate + Diphosphate in the cytosol. GRTT2, encoded by ECANGB1_1504-t39_1-p1.
- 3-hydroxy-farnesyl diphosphate + Isopentenyl diphosphate → 3-hydroxy-geranylgeranyl diphosphate + Diphosphate in the cytosol. FRTT2, encoded by ECANGB1_1504-t39_1-p1.
- 2,3-O-phytanyl-sn-glycero-1-phospho-myo-inositol + UDP-N-acetyl-D-glucosamine → N-Acetyl-D-glucosaminyl archaetidylinositol + H+ + UDP in the cytosol. AGAIAGT, encoded by ECANGB1_2486-t39_1-p1.
- CTP + H+ + 0.02 Phosphatidate (Saureus) → 0.02 CDPdiacylglycerol (Saureus) + Diphosphate in the cytosol. CDP-Diacylglycerol synthetase (Saureus), encoded by ECANGB1_306-t39_1-p1.